Cardiolipin Biosynthesis CL(22:5(7Z,10Z,13Z,16Z,19Z)/16:1(9Z)/18:4(6Z,9Z,12Z,15Z)/20:3(11Z,14Z,17Z)) (SMP0317066)

Organism: Mus musculus
Category: Metabolite Pathway / Metabolic

Description:
Cardiolipin (CL) is an important component of the inner mitochondrial membrane where it constitutes about 20% of the total lipid composition. It is essential for the optimal function of numerous enzymes that are involved in mitochondrial energy metabolism (Wikipedia). Cardiolipin biosynthesis occurs mainly in the mitochondria, but there also exists an alternative synthesis route for CDP-diacylglycerol that takes place in the endoplasmic reticulum. This second route may supplement this pathway. All membrane-localized enzymes are coloured dark green in the image. First, dihydroxyacetone phosphate (or glycerone phosphate) from glycolysis is used by the cytosolic enzyme glycerol-3-phosphate dehydrogenase [NAD(+)] to synthesize sn-glycerol 3-phosphate. Second, the mitochondrial outer membrane enzyme glycerol-3-phosphate acyltransferase esterifies an acyl-group to the sn-1 position of sn-glycerol 3-phosphate to form 1-acyl-sn-glycerol 3-phosphate (lysophosphatidic acid or LPA). Third, the enzyme 1-acyl-sn-glycerol-3-phosphate acyltransferase converts LPA into phosphatidic acid (PA or 1,2-diacyl-sn-glycerol 3-phosphate) by esterifying an acyl-group to the sn-2 position of the glycerol backbone. PA is then transferred to the inner mitochondrial membrane to continue cardiolipin synthesis. Fourth, magnesium-dependent phosphatidate cytidylyltransferase catalyzes the conversion of PA into CDP-diacylglycerol. Fifth, CDP-diacylglycerol--glycerol-3-phosphate 3-phosphatidyltransferase synthesizes phosphatidylglycerophosphate (PGP). Sixth, phosphatidylglycerophosphatase and protein-tyrosine phosphatase dephosphorylates PGP to form phosphatidylglycerol (PG). Last, cardiolipin synthase catalyzes the synthesis of cardiolipin by transferring a phosphatidyl group from a second CDP-diacylglycerol to PG. It requires a divalent metal cation cofactor.

Proteins:
Glycerol-3-phosphate dehydrogenase [NAD(+)], cytoplasmic (Gpd1, P13707); Glycerol-3-phosphate dehydrogenase [NAD(+)], cytoplasmic (Gpd1, Q5DTS5); 1-Acyl-sn-glycerol-3-phosphate acyltransferase epsilon (Agpat5, Q9D1E8); 1-acyl-sn-glycerol-3-phosphate acyltransferase epsilon (Agpat5, Q8CGN6); Phosphatidate cytidylyltransferase 2 (Cds2, Q99L43); Phosphatidate cytidylyltransferase 2 (Cds2, Q6NSU1); CDP-diacylglycerol--glycerol-3-phosphate 3-phosphatidyltransferase, mitochondrial (Pgs1, Q8BHF7); CDP-diacylglycerol--glycerol-3-phosphate 3-phosphatidyltransferase, mitochondrial (Pgs1, Q8R4R7); Phosphatidylglycerophosphatase and protein-tyrosine phosphatase 1 (Ptpmt1, Q66GT5); Phosphatidylglycerophosphatase and protein-tyrosine phosphatase 1 (Ptpmt1, Q9D622); Glycerol-3-phosphate acyltransferase; Cardiolipin synthase

Genes in the diagram:
Gpam, Crls1

Metabolites:
CDP-DG(22:5(7Z,10Z,13Z,16Z,19Z)/16:1(9Z)); Clupanodonoyl-CoA; Coenzyme A; Cytidine monophosphate; Cytidine triphosphate; Dihydroxyacetone phosphate; Glycerol 3-phosphate; Hydrogen Ion; LysoPA(22:5(7Z,10Z,13Z,16Z,19Z)/0:0); NAD; NADH; PA(22:5(7Z,10Z,13Z,16Z,19Z)/16:1(9Z)); Palmitoleyl-CoA; PG(16:0/16:0); PGP(22:5(7Z,10Z,13Z,16Z,19Z)/16:1(9Z)); Phosphate; Pyrophosphate; Water

Reactions among these elements:
1. Dihydroxyacetone phosphate + NADH => Glycerol 3-phosphate + NAD; catalyst: Glycerol-3-phosphate dehydrogenase [NAD(+)], cytoplasmic (Gpd1)
2. Clupanodonoyl-CoA + Glycerol 3-phosphate => Coenzyme A + LysoPA(22:5(7Z,10Z,13Z,16Z,19Z)/0:0); catalyst: Glycerol-3-phosphate acyltransferase (Gpam)
3. LysoPA(22:5(7Z,10Z,13Z,16Z,19Z)/0:0) + Palmitoleyl-CoA => PA(22:5(7Z,10Z,13Z,16Z,19Z)/16:1(9Z)) + Coenzyme A; catalyst: 1-Acyl-sn-glycerol-3-phosphate acyltransferase epsilon (Agpat5)
4. Cytidine triphosphate + PA(22:5(7Z,10Z,13Z,16Z,19Z)/16:1(9Z)) => Pyrophosphate + CDP-DG(22:5(7Z,10Z,13Z,16Z,19Z)/16:1(9Z)); catalyst: Phosphatidate cytidylyltransferase 2 (Cds2)
5. CDP-DG(22:5(7Z,10Z,13Z,16Z,19Z)/16:1(9Z)) + Glycerol 3-phosphate => PGP(22:5(7Z,10Z,13Z,16Z,19Z)/16:1(9Z)) + Cytidine monophosphate; catalyst: CDP-diacylglycerol--glycerol-3-phosphate 3-phosphatidyltransferase, mitochondrial (Pgs1)

References:
PMID 3027100, PMID 3755721, PMID 3015943, PMID 1721057, PMID 16682971, PMID 16141072